Aromatic Compound degradation in an organism or community that the file does not name
Subsystem of lane821s003042_shovill (franciscozorrilla/soil_auxo), a genome-scale metabolic model of an organism or community that the file does not name. It holds 6 reactions and 6 genes.
The model file names no subsystems; reactions are grouped by the subsystem or pathway that their identifiers have in BiGG, VMH, KEGG or MetaCyc, so a group may be only a fragment of its pathway.

1. Benzaldehyde dehydrogenase, EC 1.2.1.28, 1.2.1.29
   Benzaldehyde + H2O + Nicotinamide adenine dinucleotide <-> Benzoate + 2 H+ + Nicotinamide adenine dinucleotide - reduced  (cytosol)
   Genes: contig00001_1892

2. Phenylitaconyl-CoA hydratase, EC 4.2.1.-
   H2O + E-Phenylitaconyl-CoA <-> (Hydroxymethylphenyl)succinyl-CoA  (cytosol)
   Genes: contig00001_1269

3. 2-[hydroxy(phenyl)methyl]-succinyl-CoA dehydrogenase
   (Hydroxymethylphenyl)succinyl-CoA + Nicotinamide adenine dinucleotide <-> H+ + Nicotinamide adenine dinucleotide - reduced + O-Succinylbenzoyl-CoA  (cytosol)
   Genes: contig00001_1139

4. Benzoylsuccinyl-CoA thiolase
   Coenzyme A + 4 H+ + O-Succinylbenzoyl-CoA <-> Benzoyl-CoA + Succinyl-CoA  (cytosol)
   Genes: contig00001_1474

5. Benzylsuccinate CoA-transferase, EC 2.8.3.15
   Benzylsuccinate + Succinyl-CoA <-> Benzylsuccinyl-CoA + Succinate  (cytosol)
   Genes: contig00001_1097 and contig00001_1098

6. 4-hydroxybenzaldehyde dehydrogenase, EC 1.2.1.28, 1.2.1.64
   4-Hydroxybenzaldehyde + H2O + Nicotinamide adenine dinucleotide <-> 4-Hydroxybenzoate + 2 H+ + Nicotinamide adenine dinucleotide - reduced  (cytosol)
   Genes: contig00001_1892

Genes: contig00001_1474, contig00001_1892, contig00001_1097, contig00001_1098, contig00001_1139, contig00001_1269